Generated by homology with MetaCyc database (JunGeng/Microbiota-D3): tRNA charging
Organism: Hoylesella buccalis ATCC 35310
17 reactions and 17 genes.

reaction | equation | compartment | EC | gene rule | PMID
LYSINE--TRNA-LIGASE-RXN: lysinemdashtRNA ligase | ATP + L-lysine + LYS-tRNAs -> AMP + Charged-LYS-tRNAs + diphosphate | system | 6.1.1.6 | WP_040562694.1 | -
VALINE--TRNA-LIGASE-RXN: valinemdashtRNA ligase | ATP + L-valine + VAL-tRNAs -> AMP + Charged-VAL-tRNAs + diphosphate | system | 6.1.1.9 | WP_004351196.1 | -
THREONINE--TRNA-LIGASE-RXN: threoninemdashtRNA ligase | ATP + L-threonine + THR-tRNAs -> AMP + Charged-THR-tRNAs + diphosphate | system | 6.1.1.3 | WP_004348504.1 | -
GLURS-RXN: glutamatemdashtRNA ligase;glutamyl-tRNAGlu synthetase | ATP + L-glutamate + GLT-tRNAs -> AMP + Charged-GLT-tRNAs + diphosphate | system | 6.1.1.17 | WP_040563275.1 | -
ASPARAGINE--TRNA-LIGASE-RXN: asparaginemdashtRNA ligase;asparaginyl-tRNA synthetase | L-asparagine + ASN-tRNAs + ATP -> AMP + Charged-ASN-tRNAs + diphosphate | system | 6.1.1.22 | asnS [WP_040562645.1] | -
METHIONINE--TRNA-LIGASE-RXN: methioninemdashtRNA ligase | ATP + ALA-tRNAs + L-methionine -> AMP + Charged-MET-tRNAs + diphosphate | system | 6.1.1.10 | WP_004350618.1 | -
TRYPTOPHAN--TRNA-LIGASE-RXN: tryptophanmdashtRNA ligase | ATP + L-tryptophan + TRP-tRNAs -> AMP + Charged-TRP-tRNAs + diphosphate | system | 6.1.1.2 | WP_004348960.1 | -
GLUTAMINE--TRNA-LIGASE-RXN: glutaminyl-tRNA synthetase;glutaminemdashtRNA ligase | ATP + L-glutamine + GLN-tRNAs -> AMP + Charged-GLN-tRNAs + diphosphate | system | 6.1.1.18 | WP_004348093.1 | -
ASPARTATE--TRNA-LIGASE-RXN: aspartyl-tRNAAsp synthetase;aspartatemdashtRNA ligase;aspartyl-tRNA synthetase | ASP-tRNAs + ATP + L-aspartate -> AMP + Charged-ASP-tRNAs + diphosphate | system | 6.1.1.12 | WP_004348916.1 | -
RXN-16165: methioninemdashtRNA ligase | ATP + ALA-tRNAs + L-methionine -> AMP + L-methionyl-tRNA(fMet) + diphosphate | system | 6.1.1.10 | WP_004350618.1 | -
ALANINE--TRNA-LIGASE-RXN: alaninemdashtRNA ligase | ALA-tRNAs + ATP + L-alanine -> AMP + Charged-ALA-tRNAs + diphosphate | system | 6.1.1.7 | WP_040562684.1 | -
PHENYLALANINE--TRNA-LIGASE-RXN: phenylalaninemdashtRNA ligase | ATP + L-phenylalanine + PHE-tRNAs -> AMP + Charged-PHE-tRNAs + diphosphate | system | 6.1.1.20 | WP_004348493.1 or WP_004350023.1 | -
LEUCINE--TRNA-LIGASE-RXN: leucinemdashtRNA ligase | ATP + L-leucine + LEU-tRNAs -> AMP + Charged-LEU-tRNAs + diphosphate | system | 6.1.1.4 | WP_004347854.1 | -
TYROSINE--TRNA-LIGASE-RXN: tyrosinemdashtRNA ligase | ATP + L-tyrosine + TYR-tRNAs -> AMP + Charged-TYR-tRNAs + diphosphate | system | 6.1.1.1 | WP_004350641.1 | -
SERINE--TRNA-LIGASE-RXN: L-serine:tRNASer ligase (AMP-forming);seryl-tRNAser synthetase | ATP + L-serine + SER-tRNAs -> AMP + Charged-SER-tRNAs + diphosphate | system | 6.1.1.11 | WP_004348783.1 | -
CYSTEINE--TRNA-LIGASE-RXN: cysteinemdashtRNA ligase | ATP + L-cysteine + CYS-tRNAs -> AMP + Charged-CYS-tRNAs + diphosphate | system | 6.1.1.16 | WP_004349597.1 | -
ARGININE--TRNA-LIGASE-RXN: argininemdashtRNA ligase | L-arginine + ARG-tRNAs + ATP -> AMP + Charged-ARG-tRNAs + diphosphate | system | 6.1.1.19 | WP_004350271.1 | -

Genes: WP_040562694.1, WP_004351196.1, WP_004348504.1, WP_040563275.1, asnS, WP_004350618.1, WP_004348960.1, WP_004348093.1, WP_004348916.1, WP_040562684.1, WP_004348493.1, WP_004350023.1, WP_004347854.1, WP_004350641.1, WP_004348783.1, WP_004349597.1, WP_004350271.1